Amino sugar and nucleotide sugar metabolism in [Clostridium] sp. CAG:575 (metagenomic species pangenome msp_1198)
Subsystem of Gut microbiome atlas model msp_1198, a genome-scale metabolic model of [Clostridium] sp. CAG:575 (metagenomic species pangenome msp_1198). It holds 7 reactions.
The model file names no subsystems; reactions are grouped by the subsystem or pathway that their identifiers have in BiGG, VMH, KEGG or MetaCyc, so a group may be only a fragment of its pathway.

reaction | equation | compartment | EC | gene rule | PMID
Hexosaminidase | H2O + Chitobiose -> 2 N-Acetyl-D-glucosamine | cytosol | 3.2.1.52 | - | -
D-Glucosamine 1-phosphate 1,6-phosphomutase | D-Glucosamine1-phosphate <-> D-Glucosamine phosphate | cytosol | 5.4.2.10, 5.4.2.2 | - | -
Acetyl-CoA:D-glucosamine-1-phosphate N-acetyltransferase | Acetyl-CoA + D-Glucosamine1-phosphate -> CoA + H+ + N-Acetyl-D-glucosamine1-phosphate | cytosol | 2.3.1.157, 2.3.1.4 | - | -
UTP:N-acetyl-alpha-D-glucosamine-1-phosphate uridylyltransferase | UTP + N-Acetyl-D-glucosamine1-phosphate <-> PPi + UDP-N-acetylglucosamine | cytosol | 2.7.7.23 | - | -
Phosphoenolpyruvate:UDP-N-acetyl-D-glucosamine | UDP-N-acetylglucosamine + Phosphoenolpyruvate <-> Phosphate + H+ + UDP-N-acetylglucosamine enolpyruvate | cytosol | 2.5.1.7 | - | -
UDP-N-acetylmuramate:NADP+ oxidoreductase | NADH + H+ + UDP-N-acetylglucosamine enolpyruvate -> NAD + UDP-MurNAc | cytosol | 1.1.1.158 | - | -
UDP-N-acetylmuramate:NADP+ oxidoreductase | NADPH + H+ + UDP-N-acetylglucosamine enolpyruvate -> NADP + UDP-MurNAc | cytosol | 1.1.1.158 | - | -